Paracoccus_denitrificans (SergioBordel/ModelParacoccus): Pentose and glucuronate interconversions
Organism: Paracoccus denitrificans
11 reactions and 12 genes.
The model file names no subsystems; reactions are grouped by the subsystem or pathway that their identifiers have in BiGG, VMH, KEGG or MetaCyc, so a group may be only a fragment of its pathway.

1. D xylose aldose ketose isomerase (rxn01044_c0), EC 5.3.1.5
   Xylose ⇌ D-Lyxulose  (cytosol_0)
   Genes: 6666666.653812.peg.1998

2. Xylitol:NAD+ 2-oxidoreductase (D-xylulose-forming) (rxn01385_c0), EC 1.1.1.9
   NAD + Xylitol ⇌ NADH + H+ + D-Lyxulose  (cytosol_0)
   Genes: 6666666.653812.peg.2217

3. ATP:D-xylulose 5-phosphotransferase (rxn01199_c0), EC 2.7.1.17
   ATP + D-Lyxulose ⇌ ADP + H+ + D-Xylulose5-phosphate  (cytosol_0)
   Genes: 6666666.653812.peg.2216

4. UTP:alpha-D-glucose-1-phosphate uridylyltransferase (rxn00213_c0), EC 2.7.7.9
   UTP + Glucose-1-phosphate ⇌ PPi + UDP-glucose  (cytosol_0)
   Genes: 6666666.653812.peg.2356 or 6666666.653812.peg.2356

5. ATP:D-glucuronate 1-phosphotransferase (rxn01076_c0), EC 2.7.1.43
   ATP + Glucuronate ⇌ ADP + H+ + 1-Phospho-alpha-D-glucuronate  (cytosol_0)
   Genes: 6666666.653812.peg.2210 or 6666666.653812.peg.4331

6. L Arabinose aldose ketose isomerase (rxn01292_c0), EC 5.3.1.4
   L-Arabinose ⇌ L-Ribulose  (cytosol_0)
   Genes: 6666666.653812.peg.4184 or 6666666.653812.peg.1483

7. L-ribulose-5-phosphate 3-epimerase (rxn02321_c0), EC 5.-.-.-, 5.1.3.1, 5.1.3.22
   L-ribulose-5-phosphate ⇌ L-Xylulose 5-phosphate  (cytosol_0)
   Genes: 6666666.653812.peg.2832

8. D-Mannonate:NAD+ 5-oxidoreductase (rxn01775_c0), EC 1.1.1.57
   NAD + D-Mannonate ⇌ NADH + H+ + D-Fructuronate  (cytosol_0)
   Genes: 6666666.653812.peg.5242

9. D-mannonate hydro-lyase (rxn03885_c0), EC 4.2.1.8
   D-Mannonate → H2O + 2-keto-3-deoxygluconate  (cytosol_0)
   Genes: 6666666.653812.peg.5243

10. Ribitol:NAD+ 2-oxidoreductase (rxn01383_c0), EC 1.1.1.56
   NAD + Ribitol ⇌ NADH + H+ + D-Ribulose  (cytosol_0)
   Genes: 6666666.653812.peg.2211 or 6666666.653812.peg.2211

11. ATP:D-ribulose 5-phosphotransferase (rxn01114_c0), EC 2.7.1.16, 2.7.1.47
   ATP + D-Ribulose ⇌ ADP + H+ + D-Ribulose5-phosphate  (cytosol_0)
   Genes: 6666666.653812.peg.4331 or 6666666.653812.peg.2210